Model Exported from COBRA Toolbox (sysbiolux/ISB705MetabolicNetworkModeling): Alkaloid biosynthesis II
Organism: Arabidopsis thaliana
6 reactions and 21 genes.

1. phenylalanine ammonia-lyase 1 (PAL1) (R00697_c), EC 4.3.1.24, 4.3.1.25
   L-Phenylalanine <=> NH3_c + trans-Cinnamate  (unknownCompartment3)
   Genes: PAL1 [AT2G37040] or PAL4 [AT3G10340] or PAL2 [AT3G53260] or PAL3 [AT5G04230]

2. tropinone reductase, putative / tropine dehydrogenase, putative (R02832_c), EC 1.1.1.206
   H+_c + NADPH + Tropinone => NADP+ + Tropine  (unknownCompartment3)
   Genes: AT1G07450 or AT2G29150 or AT2G29260 or AT2G29290 or AT2G29300 or AT2G29310 or AT2G29320 or TRI [AT2G29330] or AT2G29340 or AT2G29360 or AT2G29370 or AT2G30670 or AT5G06060

3. branched chain alpha-keto acid dehydrogenase E2 subunit (din3) (R06735_c), EC 2.3.1.-
   Tropine => Acetyltropine  (unknownCompartment3)
   Genes: CTF7 [AT4G31400]

4. copper amine oxidase, putative (R04027_c), EC 1.4.3.21
   N-Methylputrescine + Oxygen_c => 1-Methylpyrrolinium + H2O2 + NH3_c  (unknownCompartment3)
   Genes: AT2G42490 or AT3G43670 or AO1 [AT4G14940]

5. branched chain alpha-keto acid dehydrogenase E2 subunit (din3) (R06736_c), EC 2.3.1.-
   Pseudotropine => Acetylpseudotropine  (unknownCompartment3)
   Genes: CTF7 [AT4G31400]

6. copper amine oxidase, putative (R06740_c), EC 1.4.3.21
   Cadaverine + H2O_c + Oxygen_c => 5-Aminopentanal + H2O2 + NH3_c  (unknownCompartment3)
   Genes: AT2G42490 or AT3G43670 or AO1 [AT4G14940]